Male whole body metabolic reconstruction, Harvey. (Digital-Metabolic-Twin-Centre/gpuGEM): Reactions with no subsystem (part 7 of 112)
Organism: Homo sapiens
29188 reactions and 1280 genes.

- Colon_h + Colon_pa_hs + Colon_ctp => Colon_ppi + Colon_cdpdag_hs in the cytosol. Colon_CDS, encoded by CDS1 or CDS2.
- Colon_cdpdag_hs + Colon_inost <=> Colon_h + Colon_cmp + Colon_pail_hs in the cytosol. Colon_CDIPTr, encoded by CDIPT or CDIPT.
- Colon_cytd + Colon_dutp <=> Colon_h + Colon_cmp + Colon_dudp in the cytosol. Colon_r0531, encoded by UCK1 or UCK2.
- Colon_h2o + Colon_cmp => Colon_pi + Colon_cytd in the cytosol. Colon_NTD4, encoded by NT5E or NT5C.
- Colon_h2o + Colon_h + Colon_cytd => Colon_nh4 + Colon_uri in the cytosol. Colon_CYTD, encoded by CDA or AICDA.
- Colon_h2o + Colon_cys_L <=> Colon_nh4 + Colon_h + Colon_pyr + Colon_HC00250 in the cytosol. Colon_r0193, encoded by CTH.
- Colon_h + Colon_5htrp => Colon_co2 + Colon_srtn in the cytosol. Colon_5HLTDL, encoded by DDC.
- Colon_CE5626 <=> 2 Colon_h + Colon_co2 + Colon_CE5629 in the cytosol. Colon_RE1921C, no gene assigned.
- Colon_h2o + Colon_co2 <=> Colon_h + Colon_hco3 in the cytosol. Colon_H2CO3D, encoded by CA5A or CA5B.
- Colon_nad + Colon_abt <=> Colon_h + Colon_nadh + Colon_xylu_L in the cytosol. Colon_ABTD, no gene assigned.
- Colon_o2 + Colon_h + Colon_nadph + Colon_acetone => Colon_h2o + Colon_nadp + Colon_acetol in the cytosol. Colon_ACTNMO, encoded by CYP2E1.
- Colon_h + Colon_nadph + Colon_acetol => Colon_nadp + Colon_12ppd_S in the cytosol. Colon_ALR3, encoded by AKR1A1 or AKR7A2 or AKR1A1 or AKR1B1.
- Colon_nad + Colon_12ppd_S => Colon_h + Colon_nadh + Colon_lald_L in the cytosol. Colon_ALCD21_L, encoded by ADH6 or ADH1B or ADH1B and ADH1A or ADH5 or ADH1C or PTGR3 or ADHFE1 or ADH4 or ADH1A or (ADH1C and ADH1A) or PTGR3 or (ADH1B and ADH1C) or ADH7.
- Colon_h + Colon_amet => Colon_co2 + Colon_ametam in the cytosol. Colon_ADMDC, encoded by AMD1.
- Colon_ametam + Colon_spmd => Colon_h + Colon_sprm + Colon_5mta in the cytosol. Colon_SPRMS, encoded by SMS or SRM.
- Colon_pi + Colon_5mta => Colon_ade + Colon_5mdr1p in the cytosol. Colon_MTAP, encoded by MTAP.
- Colon_5mdr1p <=> Colon_5mdru1p in the cytosol. Colon_MTRI, no gene assigned.
- Colon_5mdru1p => Colon_h2o + Colon_dkmpp in the cytosol. Colon_MDRPD, no gene assigned.
- Colon_h2o + Colon_o2 + Colon_dkmpp => 2 Colon_h + Colon_pi + Colon_for + Colon_2kmb in the cytosol. Colon_DKMPPD, no gene assigned.
- Colon_glu_L + Colon_2kmb <=> Colon_akg + Colon_met_L in the cytosol. Colon_UNK3r, no gene assigned.
- Colon_akg + Colon_cys_L <=> Colon_glu_L + Colon_mercppyr in the cytosol. Colon_CYSTA, encoded by GOT1.
- Colon_glu_L + Colon_leuktrE4 <=> Colon_h2o + Colon_leuktrF4 in the cytosol. Colon_GGT6, no gene assigned.
- Colon_13dampp + Colon_h2o + Colon_o2 => Colon_bamppald + Colon_h2o2 + Colon_nh4 in the cytosol. Colon_13DAMPPOX, encoded by AOC3 or AOC1 or AOC2 or AOC2.
- Colon_h2o + Colon_bamppald + Colon_nad => 2 Colon_h + Colon_nadh + Colon_ala_B in the cytosol. Colon_BAMPPALDOX, encoded by ALDH1A2 or ALDH7A1 or ALDH1A1 or ALDH3A2 or ALDH1A2 or ALDH9A1 or ALDH1A2.
- 2 Colon_h + Colon_Rtotal2coa + Colon_alpa_hs => Colon_coa + Colon_pa_hs in the cytosol. Colon_AGPAT1, encoded by AGPAT2 or GPAT4 or AGPAT4 or AGPAT3 or AGPAT3 or AGPAT5 or AGPAT1 or MBOAT2.
- Colon_atp + Colon_coa + Colon_cit => Colon_adp + Colon_pi + Colon_accoa + Colon_oaa in the cytosol. Colon_ACITL, encoded by ACLY or ACLY.
- Colon_accoa + Colon_gam6p => Colon_h + Colon_coa + Colon_acgam6p in the cytosol. Colon_ACGAM6PSi, encoded by GNPNAT1.
- Colon_acgam6p <=> Colon_acgam1p in the cytosol. Colon_ACGAMPM, encoded by PGM3.
- Colon_h + Colon_acgam1p + Colon_utp => Colon_ppi + Colon_uacgam in the cytosol. Colon_UAGDP, encoded by UAP1 or UAP1L1.
- Colon_ppi + Colon_orot5p <=> Colon_orot + Colon_prpp in the cytosol. Colon_ORPT, encoded by UMPS.
- Colon_h + Colon_ncam + Colon_prpp => Colon_ppi + Colon_nmn in the cytosol. Colon_NMNS, encoded by NAMPT.
- Colon_h2o + Colon_nmn => Colon_pi + Colon_rnam in the cytosol. Colon_NTD5_a, no gene assigned.
- Colon_asp_L + Colon_cbp <=> Colon_h + Colon_pi + Colon_cbasp in the cytosol. Colon_ASPCTr, encoded by CAD.
- Colon_h2o + Colon_dhor_S <=> Colon_h + Colon_cbasp in the cytosol. Colon_DHORTS, encoded by CAD.
- Colon_h + Colon_nadh + Colon_xoldioloneh => Colon_nad + Colon_xoltriol in the cytosol. Colon_AKR1C42, encoded by AKR1C4.
- Colon_nad + Colon_12ppd_R => Colon_h + Colon_nadh + Colon_lald_D in the cytosol. Colon_ALCD21_D, encoded by ADH4 or PTGR3 or ADH1B or ADH5 or ADH7 or (ADH1B and ADH1A) or ADH1A or ADH6 or ADHFE1 or (ADH1B and ADH1C) or (ADH1C and ADH1A) or PTGR3 or ADH1C.
- Colon_h + Colon_nadph + Colon_xol7aone => Colon_nadp + Colon_xol7ah in the cytosol. Colon_AKR1D, encoded by AKR1D1.
- Colon_h2o + Colon_nadp + Colon_acald => 2 Colon_h + Colon_nadph + Colon_ac in the cytosol. Colon_ALDD2y, encoded by ALDH9A1 or ALDH3B1 or ALDH3A1 or ALDH1A2 or ALDH1A2 or ALDH3B2 or ALDH1A2 or ALDH3A2 or ALDH1B1.
- Colon_h + Colon_atp + Colon_ac => Colon_ppi + Colon_HC01672 in the cytosol. Colon_r0097, encoded by ACSS2 or ACSS1.
- Colon_coa + Colon_HC01672 => Colon_h + Colon_accoa + Colon_amp in the cytosol. Colon_r0068, encoded by ACSS2 or ACSS1.
- Colon_h2o + Colon_accoa => Colon_h + Colon_coa + Colon_ac in the cytosol. Colon_ACOAHi, encoded by ACOT12.
- Colon_h2o + Colon_C02712 <=> Colon_ac + Colon_met_L in the cytosol. Colon_RE2640C, encoded by ACY1.
- Colon_atp + Colon_coa + Colon_ac => Colon_accoa + Colon_amp + Colon_ppi in the cytosol. Colon_ACS, encoded by ACSS2 or AACS or ACSS2.
- Colon_accoa + Colon_chol <=> Colon_coa + Colon_ach in the cytosol. Colon_CHAT, encoded by CHAT or CHAT or CHAT or CHAT.
- Colon_atp + Colon_coa + Colon_ppa => Colon_amp + Colon_ppi + Colon_ppcoa in the cytosol. Colon_ACS2, encoded by ACSS2 or AACS or ACSS2.
- Colon_h2o + Colon_ppcoa <=> Colon_h + Colon_coa + Colon_ppa in the cytosol. Colon_RE2649C, encoded by ACOT6 or ACOT1 or BAAT.
- Colon_adrncoa + Colon_crn <=> Colon_coa + Colon_adrncrn in the cytosol. Colon_ADRNCPT1, encoded by CPT1B or CPT1B or CPT1B or CPT1C or CPT1A or CPT1B.
- Colon_crn + Colon_arachcoa <=> Colon_coa + Colon_arachcrn in the cytosol. Colon_ARACHCPT1, encoded by CPT1B or CPT1A or CPT1B or CPT1B or CPT1B or CPT1C.
- Colon_atp + Colon_coa + Colon_Rtotal3 => Colon_amp + Colon_ppi + Colon_Rtotal3coa in the cytosol. Colon_R_group_phosphotase_3, no gene assigned.
- Colon_Rtotal3coa + Colon_dag_hs => Colon_coa + Colon_tag_hs in the cytosol. Colon_DGAT, encoded by DGAT1 or DGAT2.
- Colon_crn + Colon_pmtcoa <=> Colon_coa + Colon_pmtcrn in the cytosol. Colon_C160CPT1, encoded by CPT1C or CPT1B or CPT1A or CPT1B or CPT1B.
- Colon_crn + Colon_hdcoa <=> Colon_coa + Colon_hdcecrn in the cytosol. Colon_C161CPT1, encoded by CPT1B or CPT1B or CPT1B or CPT1C or CPT1A or CPT1B.
- Colon_crn + Colon_hdd2coa <=> Colon_coa + Colon_hdd2crn in the cytosol. Colon_C161CPT12, encoded by CPT1C or CPT1B or CPT1B or CPT1B or CPT1A or CPT1B.
- Colon_crn + Colon_stcoa <=> Colon_coa + Colon_stcrn in the cytosol. Colon_C180CPT1, encoded by CPT1B or CPT1B or CPT1C or CPT1B or CPT1A or CPT1B.
- Colon_crn + Colon_odecoa <=> Colon_coa + Colon_odecrn in the cytosol. Colon_C181CPT1, encoded by CPT1C or CPT1B or CPT1A or CPT1B or CPT1B or CPT1B.
- Colon_crn + Colon_arachdcoa <=> Colon_coa + Colon_arachdcrn in the cytosol. Colon_C204CPT1, encoded by CPT1A or CPT1B or CPT1B or CPT1B or CPT1B or CPT1C.
- Colon_crn + Colon_c226coa <=> Colon_coa + Colon_c226crn in the cytosol. Colon_C226CPT1, encoded by CPT1C or CPT1B or CPT1A or CPT1B or CPT1B or CPT1B.
- Colon_accoa + Colon_crn <=> Colon_coa + Colon_acrn in the cytosol. Colon_CSNATr, encoded by CRAT.
- Colon_crn + Colon_dcsptn1coa <=> Colon_coa + Colon_dcsptn1crn in the cytosol. Colon_DCSPTN1CPT1, encoded by CPT1B or CPT1B or CPT1B or CPT1C or CPT1A or CPT1B.
- Colon_crn + Colon_dlnlcgcoa <=> Colon_coa + Colon_dlnlcgcrn in the cytosol. Colon_DLNLCGCPT1, encoded by CPT1B or CPT1B or CPT1B or CPT1C or CPT1A or CPT1B.
- Colon_crn + Colon_dmnoncoa <=> Colon_coa + Colon_dmnoncrn in the cytosol. Colon_DMNONCOACRNCPT1, no gene assigned.
- Colon_crn + Colon_eicostetcoa <=> Colon_coa + Colon_eicostetcrn in the cytosol. Colon_EICOSTETCPT1, encoded by CPT1B or CPT1B or CPT1B or CPT1C or CPT1A or CPT1B.
- Colon_crn + Colon_od2coa <=> Colon_coa + Colon_elaidcrn in the cytosol. Colon_ELAIDCPT1, encoded by CPT1B or CPT1B or CPT1B or CPT1C or CPT1A or CPT1B.
- Colon_atp + Colon_coa + Colon_ttdca => Colon_amp + Colon_ppi + Colon_tdcoa in the cytosol. Colon_FACOAL140i, encoded by ACSL3.
- Colon_ppi + Colon_nicrnt <=> Colon_h + Colon_nac + Colon_prpp in the cytosol. Colon_r0391, encoded by NAPRT or QPRT.
- Colon_h + Colon_nadph + Colon_xoldiolone => Colon_nadp + Colon_xoldioloneh in the cytosol. Colon_AKR1D2, encoded by AKR1D1.
- Colon_nadp + Colon_dhcrm_hs => Colon_h + Colon_nadph + Colon_crm_hs in the cytosol. Colon_DHCRD1, encoded by DEGS1 or DEGS1 or DEGS2.
- Colon_pchol_hs + Colon_crm_hs => Colon_dag_hs + Colon_sphmyln_hs in the cytosol. Colon_SMS, encoded by SGMS1.
- Colon_cdpchol + Colon_dag_hs => Colon_h + Colon_cmp + Colon_pchol_hs in the cytosol. Colon_CEPTC, encoded by CEPT1 or CHPT1.
- Colon_atp + Colon_cmp <=> Colon_adp + Colon_cdp in the cytosol. Colon_CYTK1, encoded by CMPK1.
- Colon_atp + Colon_ump <=> Colon_adp + Colon_udp in the cytosol. Colon_UMPK, encoded by CMPK1.
- Colon_atp + Colon_dump <=> Colon_adp + Colon_dudp in the cytosol. Colon_URIDK3, no gene assigned.
- Colon_atp + Colon_damp <=> Colon_adp + Colon_dadp in the cytosol. Colon_r0345, encoded by AK2 or AK1 or AK7 or AK5 or AK4 or 100507855.1.
- Colon_atp + Colon_dcmp <=> Colon_adp + Colon_dcdp in the cytosol. Colon_CYTK2, encoded by CMPK1.
- Colon_h + Colon_adp + Colon_pep => Colon_atp + Colon_pyr in the cytosol. Colon_PYK, encoded by PKM or PKLR or PKM or PKLR or PKM.
- Colon_atp + Colon_acgal => Colon_h + Colon_adp + Colon_acgal1p in the cytosol. Colon_ACGALK, no gene assigned.
- Colon_h + Colon_acgal1p + Colon_utp => Colon_ppi + Colon_udpacgal in the cytosol. Colon_UAGALDP, no gene assigned.
- Colon_h + Colon_g1p + Colon_utp <=> Colon_ppi + Colon_udpg in the cytosol. Colon_GALU, encoded by UGP2 or UGP2.
- Colon_h2o + Colon_ppi => Colon_h + 2 Colon_pi in the cytosol. Colon_PPA, no gene assigned.
- Colon_h + Colon_nadph + Colon_mthgxl => Colon_nadp + Colon_acetol in the cytosol. Colon_ALR2, encoded by AKR1A1 or AKR7A2 or AKR1A1 or AKR1B1.
- Colon_nadp + Colon_56dura <=> Colon_h + Colon_nadph + Colon_ura in the cytosol. Colon_DURAD, encoded by DPYD.
- Colon_h + Colon_nadph + Colon_arab_L => Colon_nadp + Colon_abt in the cytosol. Colon_ARABR, encoded by AKR1A1 or AKR7A2 or AKR1A1 or AKR1B1.
- Colon_nadp + Colon_56dthm <=> Colon_h + Colon_nadph + Colon_thym in the cytosol. Colon_DURAD2, encoded by DPYD.
- Colon_h + Colon_atp + Colon_btn => Colon_ppi + Colon_btamp in the cytosol. Colon_BACCL, encoded by HLCS.
- Colon_apoC_Lys + Colon_btamp => Colon_h + Colon_amp + Colon_apoC_Lys_btn in the cytosol. Colon_BTNPL, encoded by HLCS.
- Colon_h2o + Colon_apoC_Lys_btn => Colon_apoC + Colon_biocyt in the cytosol. Colon_APOC_LYS_BTNP, no gene assigned.
- Colon_apoC + Colon_lys_L => Colon_h2o + Colon_h + Colon_apoC_Lys in the cytosol. Colon_APOCF, no gene assigned.
- Colon_h2o + Colon_2dr1p => Colon_pi + Colon_drib in the cytosol. Colon_2DR1PP, no gene assigned.
- Colon_atp + Colon_drib => Colon_h + Colon_adp + Colon_2dr5p in the cytosol. Colon_DRBK, encoded by RBKS.
- Colon_2dr5p => Colon_acald + Colon_g3p in the cytosol. Colon_DRPA, encoded by DERA.
- Colon_h2o + Colon_nad + Colon_acald => 2 Colon_h + Colon_nadh + Colon_ac in the cytosol. Colon_ALDD2x, encoded by ALDH1B1 or ALDH2.
- Colon_h2o + Colon_CE1556 <=> Colon_ac + Colon_asn_L in the cytosol. Colon_RE2644C, encoded by ACY3.
- 20.6508 Colon_h2o [cytosol] + 20.7045 Colon_atp [cytosol] + 0.38587 Colon_glu_L [cytosol] + 0.35261 Colon_asp_L [cytosol] + 0.036117 Colon_gtp [cytosol] + 0.50563 Colon_ala_L [cytosol] + 0.27942 Colon_asn_L [cytosol] + 0.046571 Colon_cys_L [cytosol] + 0.326 Colon_gln_L [cytosol] + 0.53889 Colon_gly [cytosol] + 0.39253 Colon_ser_L [cytosol] + 0.31269 Colon_thr_L [cytosol] + 0.59211 Colon_lys_L [cytosol] + 0.35926 Colon_arg_L [cytosol] + 0.15302 Colon_met_L [cytosol] + 0.023315 Colon_pail_hs [cytosol] + 0.039036 Colon_ctp [cytosol] + 0.15446 Colon_pchol_hs [cytosol] + 0.055374 Colon_pe_hs [cytosol] + 0.020401 Colon_chsterol [cytosol] + 0.002914 Colon_pglyc_hs [cytosol] + 0.011658 Colon_clpn_hs [cytosol] + 0.053446 Colon_utp [cytosol] + 0.27519 Colon_g6p [cytosol] + 0.12641 Colon_his_L [cytosol] + 0.15967 Colon_tyr_L [cytosol] + 0.28608 Colon_ile_L [cytosol] + 0.54554 Colon_leu_L [cytosol] + 0.013306 Colon_trp_L [cytosol] + 0.25947 Colon_phe_L [cytosol] + 0.41248 Colon_pro_L [cytosol] + 0.005829 Colon_ps_hs [cytosol] + 0.017486 Colon_sphmyln_hs [cytosol] + 0.35261 Colon_val_L [cytosol] => 20.6508 Colon_h [cytosol] + 20.6508 Colon_adp [cytosol] + 20.6508 Colon_pi [cytosol] + Colon_lipid_membrane [cytosol] + Colon_proteome [cytosol] + Colon_transcriptome [cytosol] + Colon_biomass_maintenance_dummy_objective. Colon_biomass_maintenance, no gene assigned.
- Colon_h + Colon_nadph + Colon_biliverd => Colon_nadp + Colon_bilirub in the cytosol. Colon_BILIRED, encoded by BLVRB or BLVRA.
- Colon_bilirub + Colon_udpglcur <=> Colon_udp + Colon_bilglcur in the cytosol. Colon_UGT1A10c, no gene assigned.
- Colon_dcmp + Colon_utp <=> Colon_udp + Colon_dcdp in the cytosol. Colon_CYTK14, encoded by CMPK1.
- Colon_dgtp + Colon_dcmp <=> Colon_dgdp + Colon_dcdp in the cytosol. Colon_CYTK11, encoded by CMPK1.
- Colon_dcmp + Colon_dctp <=> 2 Colon_dcdp in the cytosol. Colon_CYTK12, encoded by CMPK1.
- Colon_h2o + Colon_dcdp => Colon_h + Colon_pi + Colon_dcmp in the cytosol. Colon_NDP6, encoded by DCTPP1.
- Colon_h2o + Colon_dcmp => Colon_pi + Colon_dcyt in the cytosol. Colon_NTD3, encoded by NT5C1B or NT5C or NT5C1B or GUCA1A or NT5C1A or NT5C3A or NT5E.
- Colon_atp + Colon_dcyt => Colon_h + Colon_adp + Colon_dcmp in the cytosol. Colon_r0377, encoded by DCK.
- Colon_h2o + Colon_h + Colon_dcmp <=> Colon_nh4 + Colon_dump in the cytosol. Colon_DCMPDA, encoded by DCTD.
- Colon_mlthf + Colon_dump => Colon_dhf + Colon_dtmp in the cytosol. Colon_TMDS, encoded by TYMS.
- Colon_nad + Colon_dhf <=> Colon_nadh + Colon_fol in the cytosol. Colon_r0512, encoded by DHFR.
- Colon_nadph + Colon_fol => Colon_nadp + Colon_dhf in the cytosol. Colon_FOLR2, encoded by DHFR.
- Colon_h + Colon_nadph + Colon_dhf => Colon_nadp + Colon_thf in the cytosol. Colon_DHFR, encoded by DHFR.
- Colon_10fthf + Colon_h2o + Colon_nadp => Colon_h + Colon_nadph + Colon_co2 + Colon_thf in the cytosol. Colon_FTHFDH, encoded by ALDH1L1 or ALDH1L2.
- Colon_h + Colon_nadph + Colon_prostge2 => Colon_nadp + Colon_prostgf2 in the cytosol. Colon_CBR2, encoded by CBR1.
- Colon_h + Colon_nadph + Colon_gal <=> Colon_nadp + Colon_galt in the cytosol. Colon_GALOR, encoded by AKR1B1 or AKR1A1 or AKR1A1.
- Colon_h + Colon_nadph + Colon_estrone <=> Colon_nadp + Colon_estradiol in the cytosol. Colon_HSD17B1, encoded by HSD17B1 or HSD17B8.
- Colon_nadp + Colon_icit => Colon_nadph + Colon_akg + Colon_co2 in the cytosol. Colon_ICDHy, encoded by IDH1.
- Colon_akg + Colon_Lkynr <=> Colon_h2o + Colon_glu_L + Colon_kynate in the cytosol. Colon_RE1233C, encoded by KYAT1.
- Colon_atp + Colon_glu_L + Colon_cys_L => Colon_h + Colon_adp + Colon_pi + Colon_glucys in the cytosol. Colon_GLUCYS, encoded by GCLC and GCLM.
- Colon_atp + Colon_gly + Colon_glucys => Colon_h + Colon_adp + Colon_pi + Colon_gthrd in the cytosol. Colon_GTHS, encoded by GSS.
- Colon_nad + Colon_gthrd + Colon_fald <=> Colon_h + Colon_nadh + Colon_Sfglutth in the cytosol. Colon_FALDH, encoded by ADH5.
- Colon_h2o + Colon_Sfglutth => Colon_h + Colon_for + Colon_gthrd in the cytosol. Colon_SFGTH, encoded by ESD.
- Colon_atp + Colon_for + Colon_thf => Colon_10fthf + Colon_adp + Colon_pi in the cytosol. Colon_FTHFL, encoded by MTHFD1L or MTHFD1.
- Colon_h2o + Colon_methf <=> Colon_10fthf + Colon_h in the cytosol. Colon_MTHFC, encoded by MTHFD1L or MTHFD2.
- Colon_h + Colon_ctp + Colon_cholp => Colon_ppi + Colon_cdpchol in the cytosol. Colon_CHLPCTD, encoded by PCYT1A or PCYT1B.
- Colon_h + Colon_utp + Colon_gal1p <=> Colon_udpgal + Colon_ppi in the cytosol. Colon_GALT, encoded by B3GALT6.
- Colon_h + Colon_gtp + Colon_fuc1p_L <=> Colon_ppi + Colon_gdpfuc in the cytosol. Colon_F1PGT, encoded by FPGT or TNNI3K.
- Colon_gdpfuc + Colon_galacglcgalgluside_hs => Colon_h + Colon_gdp + Colon_M02195 in the cytosol. Colon_HMR_0864, encoded by FUT1 or FUT2.
- Colon_udpgal + Colon_M02195 => Colon_h + Colon_udp + Colon_galfucgalacglcgalgluside_hs in the cytosol. Colon_HMR_0868, encoded by ABO or ABO.
- Colon_h + Colon_gdp + Colon_fucgalfucgalacglcgalgluside_hs <=> Colon_gdpfuc + Colon_galfucgalacglcgalgluside_hs in the cytosol. Colon_HMR_0873, encoded by FUT5 or FUT6 or FUT3.
- Colon_h2o + Colon_h + Colon_dad_2 => Colon_nh4 + Colon_din in the cytosol. Colon_DADA, encoded by ADA.
- Colon_pi + Colon_din <=> Colon_2dr1p + Colon_hxan in the cytosol. Colon_PUNP6, encoded by PNP.
- Colon_pi + Colon_thymd <=> Colon_2dr1p + Colon_thym in the cytosol. Colon_TMDPP, encoded by TYMP.
- Colon_pi + Colon_duri <=> Colon_2dr1p + Colon_ura in the cytosol. Colon_DURIPP, encoded by PNP or UPP2.
- Colon_pi + Colon_dad_2 <=> Colon_2dr1p + Colon_ade in the cytosol. Colon_PUNP2, encoded by PNP.
- Colon_pi + Colon_dgsn <=> Colon_2dr1p + Colon_gua in the cytosol. Colon_PUNP4, encoded by PNP.
- Colon_2dr1p <=> Colon_2dr5p in the cytosol. Colon_r0570, encoded by PGM2.
- Colon_gua + Colon_prpp => Colon_ppi + Colon_gmp in the cytosol. Colon_GUAPRT, encoded by HPRT1.
- Colon_h2o + Colon_gmp => Colon_pi + Colon_gsn in the cytosol. Colon_NTD9, encoded by NT5E or NT5C.
- Colon_pi + Colon_gsn <=> Colon_gua + Colon_r1p in the cytosol. Colon_PUNP3, encoded by PNP.
- Colon_h + Colon_nac + Colon_r1p => Colon_pi + Colon_nicrns in the cytosol. Colon_NP1, encoded by PNP.
- Colon_atp + Colon_nicrns => Colon_h + Colon_adp + Colon_nicrnt in the cytosol. Colon_NICRNS, no gene assigned.
- Colon_o2 + Colon_h + Colon_nadh + Colon_pmtcoa => 2 Colon_h2o + Colon_nad + Colon_hdcoa in the cytosol. Colon_DESAT16_2, encoded by SCD.
- Colon_h2o + Colon_o2 + Colon_3moxtyr => Colon_h2o2 + Colon_nh4 + Colon_3mox4hpac in the cytosol. Colon_3MOXTYROX, encoded by MAOA or MAOB.
- Colon_h2o2 + 2 Colon_gthrd => 2 Colon_h2o + Colon_gthox in the cytosol. Colon_GTHP, encoded by PRDX2 or PRDX1 or GPX2 or GPX1 or PRDX1 or GPX1 or PRDX1 or PRDX2 or GPX4 or PRDX2.
- 2 Colon_gthrd + Colon_Lhcystin <=> 2 Colon_hcys_L + Colon_gthox in the cytosol. Colon_LHCYSTIN, no gene assigned.
- Colon_h + Colon_nadph + Colon_gthox => Colon_nadp + 2 Colon_gthrd in the cytosol. Colon_GTHO, encoded by GSR.
- Colon_nad + Colon_lald_D + Colon_gthrd <=> Colon_h + Colon_nadh + Colon_lgt_S in the cytosol. Colon_LALDO, encoded by ADH5.
- Colon_o2 + Colon_h + Colon_nadh + Colon_stcoa => 2 Colon_h2o + Colon_nad + Colon_odecoa in the cytosol. Colon_DESAT18_3, encoded by SCD.
- Colon_h2o + Colon_o2 + Colon_adrnl => Colon_h2o2 + Colon_34dhmald + Colon_mma in the cytosol. Colon_41R1H2MAE12BOOX, encoded by MAOA or MAOB.
- Colon_h2o2 + Colon_meoh => 2 Colon_h2o + Colon_fald in the cytosol. Colon_PRDX, encoded by EPX or PRDX6.
- Colon_gthrd + Colon_fald <=> Colon_HC02121 in the cytosol. Colon_r1377, no gene assigned.
- Colon_nad + Colon_HC02121 <=> Colon_h + Colon_nadh + Colon_Sfglutth in the cytosol. Colon_r1378, encoded by ADH5.
- Colon_o2 + Colon_h + Colon_nadh + Colon_stcoa => 2 Colon_h2o + Colon_nad + Colon_octd11ecoa in the cytosol. Colon_DESAT18_4, encoded by SCD.
- Colon_h2o + Colon_o2 + Colon_nrpphr => Colon_h2o2 + Colon_nh4 + Colon_34dhmald in the cytosol. Colon_41R2A1H12BOOX, encoded by MAOA or MAOB.
- Colon_h2o2 + Colon_urate <=> 2 Colon_h + Colon_urea + Colon_CE0074 in the cytosol. Colon_RE2888C, encoded by TPO or PRDX6.
- Colon_o2 + Colon_h + Colon_nadh + Colon_stcoa => 2 Colon_h2o + Colon_nad + Colon_od2coa in the cytosol. Colon_DESAT18_5, encoded by SCD.
- Colon_h2o + Colon_o2 + Colon_dopa => Colon_h2o2 + Colon_nh4 + Colon_34dhpac in the cytosol. Colon_42A12BOOX, encoded by MAOB or AOC3 or AOC1 or AOC2 or AOC2 or MAOA.
- Colon_h2o + Colon_nad + Colon_34dhpac => 2 Colon_h + Colon_nadh + Colon_34dhpha in the cytosol. Colon_34DHPLACOX, encoded by ALDH3A1 or ALDH3B2 or ALDH1A3 or ALDH3B1.
- Colon_o2 + Colon_h + Colon_nadh + Colon_odecoa => 2 Colon_h2o + Colon_nad + Colon_lneldccoa in the cytosol. Colon_DESAT18_6, encoded by FADS2.
- Colon_h2o + Colon_o2 + Colon_5hoxindact => Colon_h2o2 + Colon_h + Colon_5hoxindoa in the cytosol. Colon_5HOXINDACTO2OX, encoded by AOX1.
- Colon_h2o + Colon_nad + Colon_5hoxindact <=> 2 Colon_h + Colon_nadh + Colon_5hoxindoa in the cytosol. Colon_r0758, encoded by ALDH3A2 or ALDH2 or ALDH1B1 or ALDH9A1 or ALDH7A1.
- Colon_o2 + Colon_h + Colon_nadh + Colon_dlnlcgcoa => 2 Colon_h2o + Colon_nad + Colon_arachdcoa in the cytosol. Colon_DESAT20_1, encoded by FADS1.
- Colon_h + Colon_arachdcoa + Colon_malcoa => Colon_co2 + Colon_coa + Colon_CE4833 in the cytosol. Colon_RE3151C, encoded by ELOVL4 or ELOVL6 or ELOVL5 or ELOVL2.
- Colon_h + Colon_nadph + Colon_CE4833 <=> Colon_nadp + Colon_CE4831 in the cytosol. Colon_RE3152C, no gene assigned.
- Colon_CE4831 <=> Colon_h2o + Colon_CE4835 in the cytosol. Colon_RE3153C, no gene assigned.
- Colon_h + Colon_nadph + Colon_CE4835 => Colon_nadp + Colon_adrncoa in the cytosol. Colon_HMR_2391, no gene assigned.
- Colon_nadp + Colon_retinol => Colon_h + Colon_nadph + Colon_retinal in the cytosol. Colon_RDH1a, encoded by RDH10 or RDH13 or RDH12 or RDH11 or SDR16C5 or RDH14 or RDH8.
- Colon_o2 + Colon_h + Colon_dopa + Colon_ascb_L => Colon_h2o + Colon_nrpphr + Colon_dhdascb in the cytosol. Colon_DOPABMO, encoded by MOXD1 or DBH.
- Colon_nadph + Colon_dhdascb => Colon_nadp + Colon_ascb_L in the cytosol. Colon_DASCBR, encoded by GLRX or GLRX2 or GLRX2.
- Colon_nadp + Colon_retinol_9_cis => Colon_h + Colon_nadph + Colon_retinal_cis_9 in the cytosol. Colon_RDH2a, encoded by SDR16C5 or RDH13 or RDH12 or RDH11 or RDH14 or RDH8.
- 3 Colon_h + 2 Colon_nadph + Colon_occoa + Colon_malcoa => Colon_h2o + 2 Colon_nadp + Colon_co2 + Colon_coa + Colon_dcacoa in the cytosol. Colon_FAS100COA, encoded by (FASN) or (FASN and ELOVL6) and (ELOVL5) and (ELOVL2).
- Colon_atp + Colon_coa + Colon_hdca => Colon_amp + Colon_ppi + Colon_pmtcoa in the cytosol. Colon_FACOAL160i, encoded by ACSL3 or ACSL5 or ACSL1 or ACSL3 or ACSL4 or ACSBG2.
- 3 Colon_h + 2 Colon_nadph + Colon_pmtcoa + Colon_malcoa => Colon_h2o + 2 Colon_nadp + Colon_co2 + Colon_coa + Colon_stcoa in the cytosol. Colon_FAS180COA, encoded by (FASN) or (FASN and ELOVL6) and (ELOVL5) and (ELOVL2).
- Colon_atp + Colon_coa + Colon_ocdca => Colon_amp + Colon_ppi + Colon_stcoa in the cytosol. Colon_FACOAL180i, encoded by ACSL3 or ACSL5 or ACSL3 or ACSL1.
- Colon_o2 + 2 Colon_h + Colon_stcoa + 2 Colon_HC00619 => 2 Colon_h2o + Colon_odecoa + 2 Colon_HC00617 in the cytosol. Colon_r0511, encoded by SCD or SCD5.
- Colon_nadh + 2 Colon_HC00617 => Colon_h + Colon_nad + 2 Colon_HC00619 in the cytosol. Colon_r0023, encoded by CYB5R3 or CYB5R1 or CYB5R2.
- Colon_o2 + 2 Colon_h + Colon_pmtcoa + 2 Colon_HC00619 => 2 Colon_h2o + Colon_hdcoa + 2 Colon_HC00617 in the cytosol. Colon_r0510, encoded by SCD or SCD5.
- Colon_h2o + Colon_o2 + Colon_srtn => Colon_h2o2 + Colon_nh4 + Colon_5hoxindact in the cytosol. Colon_5HOXINOXDA, encoded by MAOA or MAOB.
- Colon_nadp + Colon_CE1918 <=> Colon_h + Colon_nadph + Colon_5hoxindact in the cytosol. Colon_RE1711C, no gene assigned.
- 3 Colon_h + 2 Colon_nadph + Colon_malcoa + Colon_dcacoa => Colon_h2o + 2 Colon_nadp + Colon_co2 + Colon_coa + Colon_ddcacoa in the cytosol. Colon_FAS120COA, encoded by (FASN) or (FASN and ELOVL6) and (ELOVL5) and (ELOVL2).
- Colon_atp + Colon_coa + Colon_elaid => Colon_amp + Colon_ppi + Colon_od2coa in the cytosol. Colon_FACOAL1813, encoded by ACSL1.
- Colon_h + Colon_nadph + Colon_od2coa <=> Colon_nadp + Colon_stcoa in the cytosol. Colon_RE0583C, no gene assigned.
- Colon_nadp + Colon_retinol_cis_11 => Colon_h + Colon_nadph + Colon_retinal_11_cis in the cytosol. Colon_RDH3a, encoded by RDH13 or RDH12 or RDH11 or RDH14 or SDR16C5.
- 3 Colon_h + 2 Colon_nadph + Colon_malcoa + Colon_ddcacoa => Colon_h2o + 2 Colon_nadp + Colon_co2 + Colon_coa + Colon_tdcoa in the cytosol. Colon_FAS140COA, encoded by (FASN) or (FASN and ELOVL6) and (ELOVL5) and (ELOVL2).
- Colon_atp + Colon_coa + Colon_ocdcea => Colon_amp + Colon_ppi + Colon_odecoa in the cytosol. Colon_FACOAL181i, encoded by ACSL1 or ACSL3 or ACSL3 or ACSL4 or ACSBG2.
- Colon_h2o + Colon_odecoa <=> Colon_h + Colon_coa + Colon_ocdcea in the cytosol. Colon_RE3245C, no gene assigned.
- Colon_atp + Colon_coa + Colon_lnlc => Colon_amp + Colon_ppi + Colon_lnlccoa in the cytosol. Colon_FACOAL1821, encoded by ACSL1 or ACSL4 or ACSBG2 or ACSL3.
- Colon_crn + Colon_lnlccoa <=> Colon_coa + Colon_lnlccrn in the cytosol. Colon_LNLCCPT1, encoded by CPT1B or CPT1B or CPT1B or CPT1C or CPT1A or CPT1B.
- Colon_atp + Colon_coa + Colon_lneldc => Colon_amp + Colon_ppi + Colon_lneldccoa in the cytosol. Colon_FACOAL1822, encoded by ACSL1.
- Colon_crn + Colon_lneldccoa <=> Colon_coa + Colon_lneldccrn in the cytosol. Colon_LNELDCCPT1, encoded by CPT1B or CPT1B or CPT1B or CPT1C or CPT1A or CPT1B.
- Colon_atp + Colon_coa + Colon_lnlncg => Colon_amp + Colon_ppi + Colon_lnlncgcoa in the cytosol. Colon_FACOAL1831, encoded by ACSL1 or ACSL4 or ACSL3 or ACSBG2 or ACSL6 or ACSL5.
- Colon_crn + Colon_lnlncgcoa <=> Colon_coa + Colon_lnlncgcrn in the cytosol. Colon_LNLNCGCPT1, encoded by CPT1B or CPT1B or CPT1B or CPT1C or CPT1A or CPT1B.
- Colon_atp + Colon_coa + Colon_lnlnca => Colon_amp + Colon_ppi + Colon_lnlncacoa in the cytosol. Colon_FACOAL1832, encoded by ACSL1.
- Colon_crn + Colon_lnlncacoa <=> Colon_coa + Colon_lnlncacrn in the cytosol. Colon_LNLNCACPT1, encoded by CPT1B or CPT1B or CPT1B or CPT1C or CPT1A or CPT1B.
- Colon_atp + Colon_coa + Colon_strdnc => Colon_amp + Colon_ppi + Colon_strdnccoa in the cytosol. Colon_FACOAL184, encoded by ACSL1.
- Colon_crn + Colon_strdnccoa <=> Colon_coa + Colon_strdnccrn in the cytosol. Colon_STRDNCCPT1, encoded by CPT1B or CPT1B or CPT1B or CPT1C or CPT1A or CPT1B.
- Colon_atp + Colon_coa + Colon_prist => Colon_amp + Colon_ppi + Colon_pristcoa in the cytosol. Colon_FACOAL191, encoded by SLC27A2.
- Colon_atp + Colon_coa + Colon_arach => Colon_amp + Colon_ppi + Colon_arachcoa in the cytosol. Colon_FACOAL200, encoded by ACSL1.
- Colon_h + Colon_nadph + Colon_CE2243 <=> Colon_nadp + Colon_arachcoa in the cytosol. Colon_RE0568C, encoded by RPL14.
- Colon_h2o + Colon_arachcoa <=> Colon_h + Colon_coa + Colon_arach in the cytosol. Colon_RE0577C, encoded by ACOT6 or ACOT1 or BAAT.
- Colon_atp + Colon_coa + Colon_arachd => Colon_amp + Colon_ppi + Colon_arachdcoa in the cytosol. Colon_FACOAL204, encoded by ACSL3 or ACSL3 or ACSL1 or ACSL4 or ACSL4 or ACSBG2.
- Colon_h2o + Colon_arachdcoa => Colon_h + Colon_coa + Colon_arachd in the cytosol. Colon_HMR_0410, encoded by ACOT7 or ACOT2 or BAAT or ACOT4 or ACOT1 or ACOT6 or LOC344967.
- Colon_o2 + Colon_arachd => Colon_15HPET in the cytosol. Colon_ALOX15, encoded by ALOX15B or ALOX15.
- Colon_o2 + Colon_15HPET => Colon_h2o2 + Colon_CE2567 in the cytosol. Colon_RE3033C, no gene assigned.
- Colon_h2o + Colon_CE2567 <=> Colon_C06315 in the cytosol. Colon_RE3038C, encoded by EPHX2.
- Colon_h2o + Colon_CE2567 <=> Colon_C06314 in the cytosol. Colon_RE3040C, encoded by EPHX2.
- Colon_h2o2 + Colon_dopa => 2 Colon_h2o + Colon_CE5276 in the cytosol. Colon_RE3095C, encoded by TPO or PRDX6.
- Colon_CE5276 => Colon_h + Colon_CE5665 in the cytosol. Colon_DOPACCL, no gene assigned.
- Colon_o2 + Colon_CE5665 => Colon_h2o2 + Colon_23dh1i56dio in the cytosol. Colon_LACROX, no gene assigned.
- Colon_h + Colon_nadh + Colon_23dh1i56dio => Colon_nad + Colon_CE5665 in the cytosol. Colon_NADQNOXR, encoded by NQO1.
- Colon_nad + Colon_lald_D => Colon_h + Colon_nadh + Colon_mthgxl in the cytosol. Colon_ALCD22_D, encoded by ADH1C or ADHFE1 or (ADH1C and ADH1A) or ADH4 or ADH6 or PTGR3 or (ADH1B and ADH1A) or ADH5 or ADH1A or ADH1B or PTGR3 or ADH7 or (ADH1B and ADH1C).
- 3 Colon_h + 2 Colon_nadph + Colon_tdcoa + Colon_malcoa => Colon_h2o + 2 Colon_nadp + Colon_co2 + Colon_coa + Colon_pmtcoa in the cytosol. Colon_FAS160COA, encoded by (FASN) or (FASN and ELOVL6) and (ELOVL5) and (ELOVL2).
- Colon_atp + Colon_coa + Colon_tmndnc => Colon_amp + Colon_ppi + Colon_tmndnccoa in the cytosol. Colon_FACOAL205, encoded by ACSL1.
- Colon_crn + Colon_tmndnccoa <=> Colon_coa + Colon_tmndnccrn in the cytosol. Colon_TMNDNCCPT1, encoded by CPT1B or CPT1B or CPT1B or CPT1C or CPT1A or CPT1B.
- Colon_atp + Colon_coa + Colon_crvnc => Colon_amp + Colon_ppi + Colon_c226coa in the cytosol. Colon_FACOAL226, encoded by ACSL1.
- Colon_atp + Colon_coa + Colon_lgnc => Colon_amp + Colon_ppi + Colon_ttccoa in the cytosol. Colon_FACOAL240, encoded by ACSL1.
- Colon_h2o + Colon_ttccoa <=> Colon_h + Colon_coa + Colon_lgnc in the cytosol. Colon_RE0579C, encoded by ACOT6 or ACOT1 or BAAT.
- Colon_atp + Colon_coa + Colon_nrvnc => Colon_amp + Colon_ppi + Colon_nrvnccoa in the cytosol. Colon_FACOAL241, encoded by ACSL1.
- Colon_h2o + Colon_nrvnccoa <=> Colon_h + Colon_coa + Colon_nrvnc in the cytosol. Colon_RE3237C, no gene assigned.
- Colon_crn + Colon_tetpent3coa <=> Colon_coa + Colon_tetpent3crn in the cytosol. Colon_TETPENT3CPT1, encoded by CPT1B or CPT1B or CPT1B or CPT1C or CPT1A or CPT1B.
- Colon_crn + Colon_tetpent6coa <=> Colon_coa + Colon_tetpent6crn in the cytosol. Colon_TETPENT6CPT1, encoded by CPT1B or CPT1B or CPT1B or CPT1C or CPT1A or CPT1B.
- Colon_crn + Colon_tettet6coa <=> Colon_coa + Colon_tettet6crn in the cytosol. Colon_TETTET6CPT1, encoded by CPT1B or CPT1B or CPT1B or CPT1C or CPT1A or CPT1B.
- Colon_h + Colon_crn + Colon_malcoa <=> Colon_coa + Colon_HC10859 in the cytosol. Colon_r0431, encoded by CPT1A and CPT2.
- 2 Colon_nadp + Colon_coa + Colon_mev_R <=> 2 Colon_h + 2 Colon_nadph + Colon_hmgcoa in the cytosol. Colon_r0488, encoded by HMGCR.
- 9 Colon_h + 6 Colon_nadph + Colon_accoa + 3 Colon_malcoa => 3 Colon_h2o + 6 Colon_nadp + 3 Colon_co2 + 3 Colon_coa + Colon_occoa in the cytosol. Colon_FAS80COA_L, encoded by FASN.
- Colon_gly + Colon_dcholcoa <=> Colon_coa + Colon_dgchol in the cytosol. Colon_r0797, encoded by BAAT.
- 8 Colon_h + Colon_atp + Colon_coa + Colon_strdnc => Colon_amp + Colon_ppi + Colon_stcoa in the cytosol. Colon_r1254, encoded by ACSL4 or ACSL3 or ACSBG2 or SLC27A2 or ACSL1 or ACSL6 or ACSL5.
- Colon_h2o + Colon_stcoa <=> Colon_h + Colon_coa + Colon_ocdca in the cytosol. Colon_RE0344C, encoded by ACOT6 or ACOT1 or BAAT.
- Colon_h2o + Colon_docoscoa <=> Colon_h + Colon_coa + Colon_docosac in the cytosol. Colon_RE0578C, encoded by ACOT6 or ACOT1 or BAAT.
- Colon_atp + Colon_coa + Colon_adpac => Colon_amp + Colon_ppi + Colon_adpcoa in the cytosol. Colon_ADPACDAc, no gene assigned.
- Colon_crn + Colon_adpcoa <=> Colon_coa + Colon_c6dc in the cytosol. Colon_C6DCc, encoded by CPT1A or CPT1B or CPT1C.
- Colon_crn + Colon_sebcoa <=> Colon_coa + Colon_c10dc in the cytosol. Colon_C10DCc, encoded by CPT1A or CPT1B or CPT1C.
- Colon_atp + Colon_coa + Colon_dodecanac => Colon_amp + Colon_ppi + Colon_c12dccoa in the cytosol. Colon_C12DCACT, no gene assigned.
- Colon_crn + Colon_c12dccoa <=> Colon_coa + Colon_c12dc in the cytosol. Colon_FAOXC12DCc, encoded by CPT1A or CPT1B or CPT1C.
- Colon_crn + Colon_tdcoa <=> Colon_coa + Colon_ttdcrn in the cytosol. Colon_C140CPT1, encoded by CPT1A or CPT1B or CPT1C.
- Colon_ppcoa + Colon_crn <=> Colon_coa + Colon_pcrn in the cytosol. Colon_C30CPT1, encoded by CPT1A or CPT1B or CPT1C.
- Colon_crn + Colon_btcoa <=> Colon_coa + Colon_c4crn in the cytosol. Colon_C40CPT1, encoded by CPT1A or CPT1B or CPT1C.
- Colon_crn + Colon_hxcoa <=> Colon_coa + Colon_c6crn in the cytosol. Colon_C60CPT1, encoded by CPT1A or CPT1B or CPT1C.
- Colon_crn + Colon_occoa <=> Colon_coa + Colon_c8crn in the cytosol. Colon_C80CPT1, encoded by CPT1A or CPT1B or CPT1C.
- Colon_crn + Colon_sbcoa <=> Colon_coa + Colon_c8dc in the cytosol. Colon_C8DCc, encoded by CPT1A or CPT1B or CPT1C.
- Colon_atp + Colon_coa + Colon_docosac => Colon_amp + Colon_ppi + Colon_docoscoa in the cytosol. Colon_DOCOSACT, encoded by ACSBG1 or ACSBG2.
- Colon_coa + Colon_M01724 <=> Colon_crn + Colon_docoscoa in the cytosol. Colon_HMR_2702, encoded by CPT1A or CPT1C or CPT1B.
- Colon_crn + Colon_succoa <=> Colon_coa + Colon_c4dc in the cytosol. Colon_FAOXC4C4DCc, encoded by CPT1A or CPT1B or CPT1C.
- Colon_crn + Colon_octd11ecoa <=> Colon_coa + Colon_ocdececrn in the cytosol. Colon_OCD11COACPT1, encoded by CPT1A or CPT1B or CPT1C.
- Colon_atp + Colon_coa + Colon_sebacid => Colon_amp + Colon_ppi + Colon_sebcoa in the cytosol. Colon_SEBACACT, no gene assigned.
- Colon_atp + Colon_coa + Colon_subeac => Colon_amp + Colon_ppi + Colon_sbcoa in the cytosol. Colon_SUBERICACT, no gene assigned.
- Colon_h2o + Colon_hxcoa <=> Colon_h + Colon_coa + Colon_hxa in the cytosol. Colon_HXCOAc, no gene assigned.
- Colon_atp + Colon_coa + Colon_ppa => Colon_adp + Colon_pi + Colon_ppcoa in the cytosol. Colon_ACCOAL, encoded by ACSS1 or ACSS3.
- 3 Colon_pi + Colon_glygn2 => 3 Colon_g1p + Colon_dxtrn in the cytosol. Colon_GLPASE1, encoded by PYGB or PYGM or PYGL.
- Colon_h2o + Colon_dxtrn => Colon_glc_D + Colon_glygn3 in the cytosol. Colon_GLDBRAN, encoded by AGL or AGL or AGL or AGL or AGL or AGL.
- Colon_itp + Colon_glc_D => Colon_h + Colon_idp + Colon_g6p in the cytosol. Colon_r0354, encoded by GCK or HK1 or HK2 or HK3.
- Colon_g6p => Colon_mi1p_D in the cytosol. Colon_MI1PS, encoded by ISYNA1.
- Colon_h2o + Colon_mi1p_D => Colon_pi + Colon_inost in the cytosol. Colon_MI1PP, encoded by IMPA1 or IMPA2 or MTMR1 or MTMR2.
- Colon_h2o + Colon_pail_hs <=> Colon_h + Colon_pa_hs + Colon_inost in the cytosol. Colon_RE3273C, encoded by PLD2.
- Colon_h + Colon_thf + Colon_forglu => Colon_glu_L + Colon_5forthf in the cytosol. Colon_GluForTx, encoded by FTCD or FTCD.
- 2 Colon_h + Colon_5forthf <=> Colon_nh4 + Colon_methf in the cytosol. Colon_FORTHFC, encoded by FTCD or FTCD.
- Colon_nadp + Colon_mlthf <=> Colon_nadph + Colon_methf in the cytosol. Colon_MTHFD, encoded by MTHFD2.
- Colon_nad + Colon_mlthf <=> Colon_nadh + Colon_methf in the cytosol. Colon_MTHFD2, encoded by MTHFD2.
- Colon_nad + Colon_retinol <=> Colon_h + Colon_nadh + Colon_retinal in the cytosol. Colon_RDH1, encoded by RDH5 or RDH16.
- Colon_h + Colon_nadph + Colon_glx => Colon_nadp + Colon_glyclt in the cytosol. Colon_GLYCLTDy, encoded by GRHPR.
- Colon_o2 + Colon_glyclt => Colon_h2o2 + Colon_glx in the cytosol. Colon_HMR_7703, encoded by HAO1 or HAO2.
- Colon_h2o + Colon_nad + Colon_glx => 2 Colon_h + Colon_nadh + Colon_oxa in the cytosol. Colon_GLXO1, encoded by LDHA or UEVLD or (LDHB and LDHA) or LDHD or LDHAL6B or LDHB or LDHAL6A or LDHC or LDHD or LDHC.
- Colon_o2 + Colon_h + Colon_nadph => Colon_h2o2 + Colon_nadp in the cytosol. Colon_H2O2syn, encoded by DUOX1 or DUOX2 or DUOX1.
- 2 Colon_h2o + Colon_CE5253 <=> Colon_h2o2 + Colon_hestratriol in the cytosol. Colon_HMR_2088, encoded by MPO or TPO or PRDX6 or LPO or EPX.
- Colon_h + Colon_nadph + Colon_xylu_L <=> Colon_nadp + Colon_xylt in the cytosol. Colon_XYLUR, encoded by DCXR.
- Colon_nadp + 2 Colon_cys_L <=> Colon_h + Colon_nadph + Colon_Lcystin in the cytosol. Colon_r0027, encoded by TXNRD2 or TXNRD1.
- Colon_h + Colon_his_L => Colon_co2 + Colon_hista in the cytosol. Colon_HISDC, encoded by DDC or HDC.
- Colon_h2o + Colon_o2 + Colon_hista => Colon_h2o2 + Colon_nh4 + Colon_im4act in the cytosol. Colon_HISTASE, encoded by AOC1 or AOC2 or AOC2.
- Colon_h2o + Colon_nad + Colon_im4act => 2 Colon_h + Colon_nadh + Colon_im4ac in the cytosol. Colon_IMACTD, encoded by ALDH1A1 or ALDH1A2 or ALDH3A2 or ALDH1A2 or ALDH9A1 or ALDH7A1 or ALDH1A2.
- 3 Colon_o2 + 5 Colon_h + 3 Colon_nadph + Colon_pheme => 3 Colon_h2o + 3 Colon_nadp + Colon_biliverd + Colon_co + Colon_fe2 in the cytosol. Colon_HOXG, encoded by HMOX1 or HMOX2.
- Colon_fe2 + Colon_ppp9 => 2 Colon_h + Colon_pheme in the cytosol. Colon_FCLTc, no gene assigned.
- Colon_h + Colon_hpyr => Colon_co2 + Colon_gcald in the cytosol. Colon_HPYRDC, no gene assigned.
- Colon_xu1p_D <=> Colon_dhap + Colon_gcald in the cytosol. Colon_FBA4, encoded by ALDOA or ALDOB or ALDOA or ALDOC or ALDOA.
- Colon_HC00361 <=> Colon_dhap + Colon_e4p in the cytosol. Colon_r0407, encoded by ALDOC or ALDOB or ALDOA.
- Colon_fdp <=> Colon_dhap + Colon_g3p in the cytosol. Colon_FBA, encoded by ALDOA or ALDOB or ALDOA or ALDOC or ALDOA.
- Colon_f1p <=> Colon_dhap + Colon_glyald in the cytosol. Colon_FBA2, encoded by ALDOA or ALDOA or ALDOA or ALDOB or ALDOC.
- Colon_nad + Colon_glyc3p <=> Colon_h + Colon_nadh + Colon_dhap in the cytosol. Colon_G3PD1, encoded by GPD1.
- Colon_dhap <=> Colon_g3p in the cytosol. Colon_TPI, encoded by TPI1 or TPI1P2.
- Colon_pi + Colon_nad + Colon_g3p <=> Colon_h + Colon_nadh + Colon_13dpg in the cytosol. Colon_GAPD, encoded by GAPDH or GAPDHS.
- Colon_h2o + Colon_13dpg => Colon_h + Colon_pi + Colon_3pg in the cytosol. Colon_ACYP, encoded by RWDD2A or ACYP2 or ACYP1 or ACYP1.
- Colon_2pg <=> Colon_3pg in the cytosol. Colon_PGM, encoded by BPGM or PGAM1 or PGAM2 or PGAM2 or BPGM.
- Colon_h + Colon_nadph + Colon_hpyr => Colon_nadp + Colon_glyc_R in the cytosol. Colon_HPYRRy, encoded by GRHPR.
- Colon_h2o + Colon_nad + Colon_glyald <=> 2 Colon_h + Colon_nadh + Colon_glyc_R in the cytosol. Colon_r0392, encoded by ALDH3A2 or ALDH2 or ALDH1B1 or ALDH9A1 or ALDH7A1.
- 20 Colon_h + 14 Colon_nadph + Colon_accoa + 7 Colon_malcoa => 6 Colon_h2o + 14 Colon_nadp + 7 Colon_co2 + 8 Colon_coa + Colon_hdca in the cytosol. Colon_KAS8, encoded by (FASN) or (FASN and ELOVL6) and (ELOVL5) and (ELOVL2).